Valine, leucine and isoleucine degradation in Corynebacterium diphtheriae (strain BH8)
Subsystem of Path2Models BMID000000141587, a genome-scale metabolic model of Corynebacterium diphtheriae (strain BH8). It holds 18 reactions and 15 genes.
The model assigns no subsystems; reactions are grouped by the KEGG pathway of their KEGG reaction, so a group may be only a fragment of its pathway. Arrows are two-way because the pipeline did not curate directions.

reaction | equation | compartment | EC | gene rule | PMID
MNXR5605_i: 3-Hydroxyisopentyl-CoA hydro-lyase | H2O + 3-methylbut-2-enoyl-CoA <-> 3-hydroxyisovaleryl-CoA | intracellular | 4.2.1.17 | CDBH8_0769 | -
MNXR1873_i: (2S,3S)-3-Hydroxy-2-methylbutanoyl-CoA hydro-liase | H2O + 2-methylbut-2-enoyl-CoA <-> (2S,3S)-3-hydroxy-2-methylbutanoyl-CoA(4-) | intracellular | 4.2.1.17 | CDBH8_0769 | -
MNXR3604_i: (R)-Methylmalonyl-CoA CoA-carbonylmutase | succinyl-CoA(5-) <-> (R)-methylmalonyl-CoA(5-) | intracellular | 5.4.99.2 | CDBH8_1251 or CDBH8_1252 | -
MNXR3601_i: Methylmalonyl-CoA epimerase | (R)-methylmalonyl-CoA(5-) <-> (S)-methylmalonyl-CoA(5-) | intracellular | 5.1.99.1 | CDBH8_1033 | -
MNXR4384_i: Propanoyl-CoA:carbon-dioxide ligase (ADP-forming) | H(+) + (S)-methylmalonyl-CoA(5-) + ADP + phosphate <-> ATP + bicarbonate + propionyl-CoA(4-) | intracellular | 6.4.1.3 | CDBH8_0619 or CDBH8_0622 | -
MNXR32870_i: (S)-3-Hydroxyisobutyryl-CoA hydro-lyase | H2O + methacrylyl-CoA <-> (S)-3-hydroxyisobutyryl-CoA | intracellular | 4.2.1.17 | CDBH8_0769 | -
MNXR5949_i: L-Isoleucine:oxygen oxidoreductase (deaminating) | H2O + L-isoleucine zwitterion + dioxygen <-> NH4(+) + hydrogen peroxide + (S)-3-methyl-2-oxovalerate | intracellular | 1.4.3.2 | CDBH8_1622 | -
MNXR31743_i: L-Isoleucine:2-oxoglutarate aminotransferase | 2-oxoglutarate + L-isoleucine zwitterion <-> (S)-3-methyl-2-oxovalerate + L-glutamate | intracellular | 2.6.1.42, 2.6.1.67 | CDBH8_1622 or MetaCyc_GHAI_1659_MONOMER | -
MNXR60447_i: R07603 | 2 H(+) + (S)-3-methyl-2-oxovalerate + Thiamine diphosphate <-> CO(2) + 2-Methyl-1-hydroxybutyl-TPP | intracellular | 1.2.4.4 | CDBH8_0308 or CDBH8_0603 | -
MNXR60448_i: R07604 | H(+) + [Dihydrolipoyllysine-residue (2-methylpropanoyl)transferase] S-(2-methylbutanoyl)dihydrolipoyllysine + Thiamine diphosphate <-> 2-Methyl-1-hydroxybutyl-TPP + Enzyme N6-(lipoyl)lysine | intracellular | 1.2.4.4 | CDBH8_0308 or CDBH8_0603 | -
MNXR60456_i: enzyme N6-(dihydrolipoyl)lysine:NAD+ oxidoreductase | H(+) + NADH(2-) + Enzyme N6-(lipoyl)lysine <-> dihydrolipoylprotein + NAD(+) | intracellular | 1.8.1.4 | CDBH8_0308 or CDBH8_0603 or CDBH8_1625 or CDBH8_1661 | -
MNXR59455_i: (S)-2-methylbutanoyl-CoA:enzyme N6-(dihydrolipoyl)lysine S-(2-methylbutanoyl)transferase | dihydrolipoylprotein + 2-methylbutanoyl-CoA <-> CoA + [Dihydrolipoyllysine-residue (2-methylpropanoyl)transferase] S-(2-methylbutanoyl)dihydrolipoyllysine | intracellular | 2.3.1.168 | CDBH8_0308 or CDBH8_0603 | -
MNXR5732_i: L-leucine:NAD+ oxidoreductase (deaminating) | H(+) + NADH(2-) + NH4(+) + 4-methyl-2-oxopentanoate <-> L-leucine zwitterion + H2O + NAD(+) | intracellular | 1.4.1.9 | CDBH8_1622 | -
MNXR31792_i: L-Leucine:2-oxoglutarate aminotransferase | 4-methyl-2-oxopentanoate + L-glutamate <-> L-leucine zwitterion + 2-oxoglutarate | intracellular | 2.6.1.42, 2.6.1.6, 2.6.1.67 | CDBH8_1622 or MetaCyc_GHAI_1659_MONOMER | -
MNXR32586_i: L-Valine:2-oxoglutarate aminotransferase | 3-methyl-2-oxobutanoate + L-glutamate <-> L-valine zwitterion + 2-oxoglutarate | intracellular | 2.6.1.42, 2.6.1.6 | CDBH8_1622 or CDBH8_2117 or MetaCyc_GHAI_1659_MONOMER | -
MNXR30457_i: L-3-amino-isobutanoate:2-oxoglutarate aminotransferase | 2-oxoglutarate + (S)-3-aminoisobutyric acid zwitterion <-> L-glutamate + (S)-methylmalonate semialdehyde | intracellular | 2.6.1.22 | MetaCyc_GHAI_1180_MONOMER | -
MNXR2960_i: 3-Hydroxy-2-methylpropanoate:NAD+ oxidoreductase | 3-hydroxy-2-isobutyrate + NAD(+) <-> H(+) + NADH(2-) + (S)-methylmalonate semialdehyde | intracellular | 1.1.1.31, 1.1.1.35 | MetaCyc_GHAI_2100_MONOMER | -
MNXR14818_i: L-Valine:NAD+ oxidoreductase(deaminating) | H(+) + NADH(2-) + NH4(+) + 3-methyl-2-oxobutanoate <-> L-valine zwitterion + H2O + NAD(+) | intracellular | 1.4.1.23, 1.4.1.9 | CDBH8_1622 or CDBH8_2117 | -

Genes: CDBH8_0308, CDBH8_0603, CDBH8_1625, CDBH8_1661, CDBH8_0769, CDBH8_1622, CDBH8_2117, MetaCyc_GHAI_1659_MONOMER, CDBH8_1251, CDBH8_1252, CDBH8_1033, CDBH8_0619, CDBH8_0622, MetaCyc_GHAI_1180_MONOMER, MetaCyc_GHAI_2100_MONOMER